Tyrosine, Tryptophan, and Phenylalanine Metabolism in an organism or community that the file does not name
Subsystem of 939_or_mb1_mdr_rdr_dp_mb2_lib_bz_fix (JorgeAEP/JorgeEspejel_MasterThesis), a genome-scale metabolic model of an organism or community that the file does not name. It holds 21 reactions and 27 genes.
The model file names no subsystems; reactions are grouped by the subsystem or pathway that their identifiers have in BiGG, VMH, KEGG or MetaCyc, so a group may be only a fragment of its pathway.

- H2O + 2 Phenylacetamide → Ammonium + Phenylacetic acid in the cytosol. Amidase (EC 3.5.1.11, 3.5.1.4), encoded by GFFONJ_00378. KEGG R02540; MetaNetX MNXR95813.
- D-Erythrose 4-phosphate + H2O + Phosphoenolpyruvate → 2-Dehydro-3-deoxy-D-arabino-heptonate 7-phosphate + Phosphate in the cytosol. 3-deoxy-D-arabino-heptulosonate 7-phosphate synthetase (EC 2.5.1.54), encoded by GFFONJ_00034 or GFFONJ_02799. Rhea 14717, 14718; KEGG R01826; MetaNetX MNXR97218.
- 2-Dehydro-3-deoxy-D-arabino-heptonate 7-phosphate → 3-Dehydroquinate + Phosphate in the cytosol. 3-dehydroquinate synthase (EC 4.2.3.4), encoded by GFFONJ_01487 or GFFONJ_03405. Rhea 21968, 21969; KEGG R03083; MetaNetX MNXR97447.
- 3-Dehydroquinate → 3-Dehydroshikimate + H2O in the cytosol. 3-dehydroquinate dehydratase, irreversible (EC 4.2.1.10), encoded by GFFONJ_01531 or GFFONJ_02371 or GFFONJ_03405 or GFFONJ_03630. Rhea 21096, 21097; KEGG R03084; MetaNetX MNXR97449.
- 3-Dehydroshikimate + H+ + NADPH ⇌ NADP+ + Shikimate in the cytosol. Shikimate dehydrogenase (EC 1.1.1.25, 1.1.1.282), encoded by GFFONJ_01157 or GFFONJ_02366 or GFFONJ_03405. Rhea 17737, 17738; KEGG R02413; MetaNetX MNXR104378.
- ATP + Shikimate → ADP + H+ + Shikimate 5-phosphate in the cytosol. Shikimate kinase (EC 2.7.1.71), encoded by GFFONJ_01488 or GFFONJ_03405. Rhea 13121, 13122; KEGG R02412; MetaNetX MNXR104379.
- Phosphoenolpyruvate + Shikimate 5-phosphate ⇌ 5-O-(1-Carboxyvinyl)-3-phosphoshikimate + Phosphate in the cytosol. 3-phosphoshikimate 1-carboxyvinyltransferase (EC 2.5.1.19), encoded by GFFONJ_01433 or GFFONJ_03405. Rhea 21256, 21257; KEGG R03460; MetaNetX MNXR103226.
- 5-O-(1-Carboxyvinyl)-3-phosphoshikimate → Chorismate + Phosphate in the cytosol. Chorismate synthase (EC 4.2.3.5), encoded by GFFONJ_00176. Rhea 21020, 21021; KEGG R01714; MetaNetX MNXR96709.
- Chorismate + L-Glutamine → Anthranilate + L-Glutamate + H+ + Pyruvate in the cytosol. Anthranilate synthase (EC 4.1.3.27), encoded by GFFONJ_03607 or (GFFONJ_03606 and GFFONJ_03607). Rhea 21732, 21733; KEGG R00986; MetaNetX MNXR95843.
- Anthranilate + 5-Phospho-alpha-D-ribose 1-diphosphate → Diphosphate + N-(5-Phospho-D-ribosyl)anthranilate in the cytosol. Anthranilate phosphoribosyltransferase (EC 2.4.2.18), encoded by GFFONJ_03607 or GFFONJ_03608. Rhea 11768, 11769; KEGG R01073; MetaNetX MNXR95842.
- N-(5-Phospho-D-ribosyl)anthranilate → 1-(2-Carboxyphenylamino)-1-deoxy-D-ribulose 5-phosphate in the cytosol. Phosphoribosylanthranilate isomerase (irreversible) (EC 5.3.1.24), encoded by GFFONJ_01035. Rhea 21540, 21541; KEGG R03509; MetaNetX MNXR103156.
- 1-(2-Carboxyphenylamino)-1-deoxy-D-ribulose 5-phosphate + H+ → C'-(3-Indolyl)-glycerol 3-phosphate + CO2 + H2O in the cytosol. Indole-3-glycerol-phosphate synthase (EC 4.1.1.48), encoded by GFFONJ_03609. Rhea 23476, 23477; KEGG R03508; MetaNetX MNXR100814.
- C'-(3-Indolyl)-glycerol 3-phosphate → Glyceraldehyde 3-phosphate + Indole in the cytosol. Tryptophan synthase (indoleglycerol phosphate) (EC 4.1.2.8, 4.2.1.20), encoded by GFFONJ_01036 and GFFONJ_01037. Rhea 14081, 14082; KEGG R02340; MetaNetX MNXR99889.
- Indole + L-Serine → H2O + L-Tryptophan in the cytosol. Tryptophan synthase (indole) (EC 4.2.1.122, 4.2.1.20), encoded by GFFONJ_01036 and GFFONJ_01037. Rhea 26434, 26435; KEGG R00674; MetaNetX MNXR104946.
- 2-Oxoglutarate + L-Phenylalanine ⇌ L-Glutamate + Phenylpyruvate in the cytosol. Phenylalanine transaminase (EC 2.6.1.1, 2.6.1.5, 2.6.1.57, 2.6.1.9), encoded by GFFONJ_00334 or GFFONJ_00577 or GFFONJ_01434 or GFFONJ_02843 or GFFONJ_03088 or GFFONJ_03628. Rhea 25152, 25153; KEGG R00694; MetaNetX MNXR126234.
- 2-Oxoglutarate + L-Tyrosine ⇌ 3-(4-Hydroxyphenyl)pyruvate + L-Glutamate in the cytosol. Tyrosine transaminase (EC 2.6.1.1, 2.6.1.5, 2.6.1.57, 2.6.1.9), encoded by GFFONJ_00334 or GFFONJ_00577 or GFFONJ_01434 or GFFONJ_02843 or GFFONJ_03088 or GFFONJ_03628. Rhea 15093, 15094; KEGG R00734; MetaNetX MNXR105000.
- 3-(4-Hydroxyphenyl)pyruvate + L-Glutamate → 2-Oxoglutarate + L-Tyrosine in the cytosol. Tyrosine transaminase  irreversible (EC 2.6.1.1, 2.6.1.5, 2.6.1.57, 2.6.1.9), encoded by GFFONJ_02843. Rhea 15093, 15094; KEGG R00734; MetaNetX MNXR105000.
- Chorismate → Prephenate in the cytosol. Chorismate mutase (EC 5.4.99.5), encoded by GFFONJ_00490. Rhea 13897, 13898; KEGG R01715; MetaNetX MNXR96708.
- NAD+ + Prephenate → 3-(4-Hydroxyphenyl)pyruvate + CO2 + NADH in the cytosol. Prephenate dehydrogenase (EC 1.3.1.12), encoded by GFFONJ_01433. Rhea 13869, 13870; KEGG R01728; MetaNetX MNXR103121.
- H+ + Prephenate → CO2 + H2O + Phenylpyruvate in the cytosol. Prephenate dehydratase (EC 4.2.1.51, 4.2.1.91), encoded by GFFONJ_00490. Rhea 21648, 21649; KEGG R01373; MetaNetX MNXR126086.
- H+ + Indolepyruvate ⇌ CO2 + Indole 3 acetaldehyde in the cytosol. Indole 3 pyruvate decarboxylase (EC 4.1.1.43, 4.1.1.74), no gene assigned. Rhea 18017, 18018; KEGG R01974; MetaNetX MNXR100837.

Genes: GFFONJ_00378, GFFONJ_03607, GFFONJ_03608, GFFONJ_03606, GFFONJ_00490, GFFONJ_00176, GFFONJ_00034, GFFONJ_02799, GFFONJ_01487, GFFONJ_03405, GFFONJ_01531, GFFONJ_02371, GFFONJ_03630, GFFONJ_03609, GFFONJ_00334, GFFONJ_00577, GFFONJ_01434, GFFONJ_02843, GFFONJ_03088, GFFONJ_03628, GFFONJ_01433, GFFONJ_01035, GFFONJ_01157, GFFONJ_02366, GFFONJ_01488, GFFONJ_01036, GFFONJ_01037